One subsystem of SRR9221952.asm1 (Gibbons-Lab/2021_microbiome_course_data), a genome-scale metabolic model of an organism or community that the file does not name: 3 reactions and 1 gene.
The model file names no subsystems; reactions are grouped by the subsystem or pathway that their identifiers have in BiGG, VMH, KEGG or MetaCyc, so a group may be only a fragment of its pathway.

1. Thiamin phosphatase, EC 3.1.3.2
   H2O + Thiamin monophosphate => Phosphate + Thiamin  (cytosol)
   MetaNetX MNXR138861

2. Thiamine diphosphokinase, EC 2.7.6.2
   ATP + Thiamin => AMP + H+ + Thiamine diphosphate  (cytosol)
   Genes: k141_920_99
   MetaNetX MNXR138867

3. Thiaminase, EC 3.5.99.2
   H2O + Thiamin => 4-Amino-5-hydroxymethyl-2-methylpyrimidine + 4-Methyl-5-(2-hydroxyethyl)-thiazole + H+  (cytosol)
   MetaNetX MNXR138876

Subsystem: Thiamine metabolism